One subsystem of pelargonidin_model (AndrasHartmann/OptPipe), a genome-scale metabolic model of an organism or community that the file does not name: 8 reactions and 8 genes.

- D-Glucose 6-phosphate + Nicotinamide adenine dinucleotide phosphate => H+ + Nicotinamide adenine dinucleotide phosphate - reduced + 6-phospho-D-glucono-1,5-lactone in the cytoplasm. zwf, encoded by zwf.
- H2O + 6-phospho-D-glucono-1,5-lactone => 6-Phospho-D-gluconate in the cytoplasm. opcA, encoded by opcA.
- Nicotinamide adenine dinucleotide phosphate + 6-Phospho-D-gluconate => H+ + Nicotinamide adenine dinucleotide phosphate - reduced + CO2 + D-Ribulose 5-phosphate in the cytoplasm. gnd, encoded by gnd.
- D-Ribulose 5-phosphate <=> Alpha-D-Ribose 5-phosphate in the cytoplasm. rpi, encoded by rpi.
- Alpha-D-Ribose 5-phosphate + D-Xylulose 5-phosphate <=> Glyceraldehyde 3-phosphate + Sedoheptulose 7-phosphate in the cytoplasm. tkt 1, encoded by tkt_1.
- Glyceraldehyde 3-phosphate + Sedoheptulose 7-phosphate <=> D-Fructose 6-phosphate + D-Erythrose 4-phosphate in the cytoplasm. tal, encoded by tal.
- D-Xylulose 5-phosphate + D-Erythrose 4-phosphate <=> D-Fructose 6-phosphate + Glyceraldehyde 3-phosphate in the cytoplasm. tkt 2, encoded by tkt_2.
- D-Ribulose 5-phosphate <=> D-Xylulose 5-phosphate in the cytoplasm. rpe, encoded by rpe.

Genes: zwf, opcA, gnd, rpi, rpe, tkt_1, tal, tkt_2

Subsystem: Pentose Phosphate Pathway